Organism: Homo sapiens
Category: Metabolic

Steps:
1. NADH + Dihydroxyacetone phosphate + Hydrogen Ion => NAD + Glycerol 3-phosphate; catalyst: Glycerol-3-phosphate dehydrogenase [NAD(+)], cytoplasmic (GPD1)
2. Docosanoyl-CoA + Glycerol 3-phosphate => Coenzyme A + LPA(22:0/0:0); catalyst: Glycerol-3-phosphate acyltransferase 1, mitochondrial (GPAM)
3. Gondoyl-CoA + LPA(22:0/0:0) => Coenzyme A + PA(22:0/20:1(11Z)); catalyst: 1-acyl-sn-glycerol-3-phosphate acyltransferase alpha (AGPAT1)
4. Water + PA(22:0/20:1(11Z)) => DG(22:0/20:1(11Z)/0:0) + Phosphate; catalyst: Phosphatidate phosphatase LPIN1 (LPIN1)
5. DG(22:0/20:1(11Z)/0:0) + Docosadienoyl-CoA => Coenzyme A + TG(22:0/20:1(11Z)/22:2(13Z,16Z)); catalyst: Diacylglycerol O-acyltransferase 1 (DGAT1)

Linked pathways:
Glycolysis via Dihydroxyacetone phosphate

Proteins:
Glycerol-3-phosphate acyltransferase 1, mitochondrial (GPAM, Q9HCL2); Glycerol-3-phosphate dehydrogenase [NAD(+)], cytoplasmic (GPD1, P21695); 1-acyl-sn-glycerol-3-phosphate acyltransferase alpha (AGPAT1, Q99943); Diacylglycerol O-acyltransferase 1 (DGAT1, O75907); Phosphatidate phosphatase LPIN1 (LPIN1, Q14693)

Metabolites:
Coenzyme A; DG(22:0/20:1(11Z)/0:0); Dihydroxyacetone phosphate; Docosadienoyl-CoA; Docosanoyl-CoA; Glycerol 3-phosphate; Gondoyl-CoA; Hydrogen Ion; LPA(22:0/0:0); NAD; NADH; PA(22:0/20:1(11Z)); Phosphate; TG(22:0/20:1(11Z)/22:2(13Z,16Z)); Water

Summary:
A triglyceride (TG, triacylglycerol, TAG, or triacylglyceride) is an ester derived from glycerol and three fatty acids. Triglycerides are the main constituents of body fat in humans and other animals, as well as vegetable fat. They are also present in the blood to enable the bidirectional transference of adipose fat and blood glucose from the liver, and are a major component of human skin oils. (Wikipedia) De novo biosynthesis of triglycerides is also known as the phosphatidic acid pathway, and it is mainly associated with the liver and adipose tissue. All membrane-localized enzymes are coloured dark green in the image. First, dihydroxyacetone phosphate (or glycerone phosphate) from glycolysis is used by the cytosolic enzyme glycerol-3-phosphate dehydrogenase [NAD(+)] to synthesize sn-glycerol 3-phosphate. Second, the mitochondrial outer membrane enzyme glycerol-3-phosphate acyltransferase esterifies an acyl-group to the sn-1 position of sn-glycerol 3-phosphate to form 1-acyl-sn-glycerol 3-phosphate (lysophosphatidic acid or LPA). The next three steps are localized to the endoplasmic reticulum membrane. The enzyme 1-acyl-sn-glycerol-3-phosphate acyltransferase converts LPA into phosphatidic acid (1,2-diacyl-sn-glycerol 3-phosphate) by esterifying an acyl-group to the sn-2 position of the glycerol backbone. Next, magnesium-dependent phosphatidate phosphatase catalyzes the conversion of phosphatidic acid into diacylglycerol. Last, the enzyme diacylglycerol O-acyltransferase synthesizes triacylglycerol from diacylglycerol and a fatty acyl-CoA.

References:
PMID 18238778, PMID 21873652, PMID 16214399, PMID 8944226, PMID 24549054, PMID 7772607, PMID 14702039, PMID 17974005

Pathway: De Novo Triacylglycerol Biosynthesis TG(22:0/20:1(11Z)/22:2(13Z,16Z)) (SMP0019733, PW020608)